Pathway: alpha-Linolenic acid metabolism - Moraxella sp. DOX410
KEGG pathway mow00592
Organism: Moraxella sp. DOX410 (Prokaryotes > Bacteria > other Gammaproteobacteria > Moraxella)
The steps and any description are KEGG's general ones. This genome's genes are matched to them by orthology.
Only part of this genome's gene assignments is listed here.
Class: Metabolism > Lipid metabolism

[Reactions]
- 3-Oxo-OPC8-CoA => OPC6-CoA. OPC6-CoA + Acetyl-CoA <=> CoA + 3-Oxo-OPC8-CoA (R07891, EC 2.3.1.16). Catalysed by acetyl-CoA acyltransferase: fadA (RNZ41_02195).
- 3-Oxo-OPC6-CoA => OPC4-CoA. OPC4-CoA + Acetyl-CoA <=> CoA + 3-Oxo-OPC6-CoA (R07895, EC 2.3.1.16). Catalysed by acetyl-CoA acyltransferase: fadA.
- 3-Oxo-OPC4-CoA => (+)-7-Isojasmonic acid CoA. (+)-7-Isojasmonic acid CoA + Acetyl-CoA <=> CoA + 3-Oxo-OPC4-CoA (R07899, EC 2.3.1.16). Catalysed by acetyl-CoA acyltransferase: fadA.
